mutant_pgi (IdunBurgos/SteadierCom-Case-Studies): Alanine and Aspartate Metabolism
Organism: an organism or community that the file does not name
9 reactions and 13 genes.
The model file names no subsystems; reactions are grouped by the subsystem or pathway that their identifiers have in BiGG, VMH, KEGG or MetaCyc, so a group may be only a fragment of its pathway.

1. Alanine racemase (ALAR), EC 5.1.1.1
   L-Alanine <=> D-Alanine  (cytosol)
   Genes: dadX or alr

2. D-Amino acid dehydrogenase (DAAD), EC 1.4.99.1
   D-Alanine + Flavin adenine dinucleotide oxidized + H2O => Flavin adenine dinucleotide reduced + Ammonium + Pyruvate  (cytosol)
   Genes: dadA

3. L-alanine transaminase (ALATA_L), EC 2.6.1.2
   2-Oxoglutarate + L-Alanine <=> L-Glutamate + Pyruvate  (cytosol)
   Genes: alaA or alaC

4. Aspartate transaminase (ASPTA), EC 2.6.1.1
   2-Oxoglutarate + L-Aspartate <=> L-Glutamate + Oxaloacetate  (cytosol)
   Genes: aspC or tyrB

5. L-asparaginase (ASNNpp), EC 3.5.1.38, 3.5.5.4, 3.5.1.1
   L-Asparagine + H2O => L-Aspartate + Ammonium  (periplasm)
   Genes: ansB

6. L-aspartase (ASPT), EC 4.3.1.1
   L-Aspartate => Fumarate + Ammonium  (cytosol)
   Genes: aspA

7. L-asparaginase (ASNN), EC 3.5.1.38, 3.5.5.4, 3.5.1.1
   L-Asparagine + H2O => L-Aspartate + Ammonium  (cytosol)
   Genes: ansA or iaaA

8. Asparagine synthetase (ASNS2), EC 6.3.1.1, 6.3.5.4
   L-Aspartate + ATP + Ammonium => AMP + L-Asparagine + H+ + Diphosphate  (cytosol)
   Genes: asnA or asnB

9. Asparagine synthase (glutamine-hydrolysing) (ASNS1), EC 6.3.5.4
   L-Aspartate + ATP + L-Glutamine + H2O => AMP + L-Asparagine + L-Glutamate + H+ + Diphosphate  (cytosol)
   Genes: asnB

Genes: dadX, alr, alaA, alaC, aspC, tyrB, aspA, ansA, iaaA, asnA, asnB, ansB, dadA